AGORA2 Escherichia coli J53: Biotin metabolism
Organism: Escherichia coli J53
19 reactions and 13 genes.

- L-alanine + H+ + Pimeloyl-CoA <=> 8-Amino-7-oxononanoate + CO2 + CoA in the cytosol. 8-amino-7-oxononanoate synthase (EC 2.3.1.47), no gene assigned.
- 8-Amino-7-oxononanoate + S-Adenosyl-L-methionine <=> S-Adenosyl-4-methylthio-2-oxobutanoate + 7,8-Diaminononanoate in the cytosol. adenosylmethionine-8-amino-7-oxononanoate transaminase (EC 2.6.1.62), encoded by 1144303.3.3056.peg.
- ATP + CO2 + 7,8-Diaminononanoate => ADP + Dethiobiotin + 3 H+ + phosphate in the cytosol. dethiobiotin synthase (EC 6.3.3.3), encoded by 1144303.3.2220.peg or 1144303.3.3052.peg.
- S-Adenosyl-L-methionine + Dethiobiotin + Sulfur => Biotin + 5-Deoxyadenosine + H+ + L-methionine in the cytosol. Biotin synthase (EC 2.8.1.6), encoded by 1144303.3.3055.peg.
- Biotin amide + H2O <=> Biotin + Ammonium in the cytosol. Biotin-amide amidohydrolase, encoded by OQE_RS00940 or WP_001298964.1.
- d-biotin d-sulfoxide + H+ + NADH => Biotin + H2O + NAD+ in the cytosol. Biotin sulfoxide reductase (EC 1.-.-.-), encoded by OQE_RS19645 or WP_000013950.1.
- d-biotin d-sulfoxide + H+ + NADPH => Biotin + H2O + NADP+ in the cytosol. Biotin sulfoxide reductase (EC 1.-.-.-), encoded by OQE_RS19645 or WP_000013950.1.
- Holocarboxylase (biotin covalent bound to Lys residue of apoC) + ATP + Bicarbonate => ADP + Carboxybiotin-carboxyl-carrier protein + H+ + phosphate in the cytosol. biotin-carboxyl-carrier-protein:carbon-dioxide ligase (ADP-forming), encoded by (unknown gene and OQE_RS18250 and OQE_RS18255 and OQE_RS01005) or WP_000815571.1.
- Biocytin + H2O => Biotin + L-lysine in the cytosol. Biotinidase (Biotin) (EC 3.5.1.12), encoded by WP_001298964.1 or OQE_RS00940.
- S-Adenosyl-L-methionine + Malonyl-CoA => S-Adenosyl-L-homocysteine + Malonyl-CoA methyl ester in the cytosol. Malonyl-CoA methyltransferase BioC (EC 2.1.1.197), no gene assigned.
- H+ + Malonyl-[acyl-carrier protein] + Malonyl-CoA methyl ester => 3-ketoglutaryl-ACP methyl ester + CO2 + CoA in the cytosol. Malonyl-CoA condensation catalyzed by FabH, no gene assigned.
- 3-ketoglutaryl-ACP methyl ester + H+ + NADPH => 3-hydroxyglutaryl-ACP methyl ester + NADP+ in the cytosol. 3-ketoacyl-ACP-reductase (FabG), no gene assigned.
- 3-hydroxyglutaryl-ACP methyl ester => Enoylglutaryl-ACP methyl ester + H2O in the cytosol. 3-hydroxyacyl-ACP-dehydratase (FabZ), no gene assigned.
- Enoylglutaryl-ACP methyl ester + H+ + NADPH => Glutaryl-ACP methyl ester + NADP+ in the cytosol. Enoyl-ACP-reductase (FabI), no gene assigned.
- Glutaryl-ACP methyl ester + H+ + Malonyl-[acyl-carrier protein] => 3-ketopimeloyl-ACP methyl ester + acyl carrier protein + CO2 in the cytosol. Glutaryl-ACP condensation catalyzed by FabB or FabF, no gene assigned.
- 3-ketopimeloyl-ACP methyl ester + H+ + NADPH => 3-hydroxypimeloyl-ACP methyl ester + NADP+ in the cytosol. 3-ketoacyl-ACP-reductase (FabG), no gene assigned.
- 3-hydroxypimeloyl-ACP methyl ester => Enoylpimeloyl-ACP methyl ester + H2O in the cytosol. 3-hydroxyacyl-ACP-dehydratase (FabZ), no gene assigned.
- Enoylpimeloyl-ACP methyl ester + H+ + NADPH => NADP+ + Pimeloyl-ACP methyl ester in the cytosol. Enoyl-ACP-reductase (FabI), no gene assigned.
- H2O + Pimeloyl-ACP methyl ester => H+ + methanol + Pimeloyl-ACP in the cytosol. Cleavage of ester from pimeloyl-ACP methyl ester (BioH) (EC 3.1.1.85), encoded by 1144303.3.364_4.peg.

Genes: 1144303.3.3056.peg, OQE_RS00940, WP_001298964.1, OQE_RS19645, WP_000013950.1, OQE_RS18250, OQE_RS18255, OQE_RS01005, WP_000815571.1, 1144303.3.3055.peg, 1144303.3.2220.peg, 1144303.3.3052.peg, 1144303.3.364_4.peg